# Pyruvate metabolism - Brucella canis SVA13
KEGG pathway bcas00620
Organism: Brucella canis SVA13 (Prokaryotes > Bacteria > Alphaproteobacteria > Brucella)
Derived from the reference map by orthology, which does not show that the pathway is active here.
Class: Metabolism > Carbohydrate metabolism

## Pyruvate oxidation, pyruvate => acetyl-CoA (module M00307, complete in this genome)
1. Pyruvate + Thiamin diphosphate => 2-(alpha-Hydroxyethyl)thiamine diphosphate. Pyruvate + Thiamin diphosphate <=> 2-(alpha-Hydroxyethyl)thiamine diphosphate + CO2 (R00014, EC 1.2.4.1). Catalysed by pyruvate dehydrogenase E1 component subunit alpha: DA85_05405; pyruvate dehydrogenase E1 component subunit beta: DA85_05400.
2. 2-(alpha-Hydroxyethyl)thiamine diphosphate + Enzyme N6-(lipoyl)lysine <=> [Dihydrolipoyllysine-residue acetyltransferase] S-acetyldihydrolipoyllysine + Thiamin diphosphate (R03270, EC 1.2.4.1). Catalysed by pyruvate dehydrogenase E1 component subunit alpha: DA85_05405; pyruvate dehydrogenase E1 component subunit beta: DA85_05400.
3. [Dihydrolipoyllysine-residue acetyltransferase] S-acetyldihydrolipoyllysine <=> Acetyl-CoA + Enzyme N6-(dihydrolipoyl)lysine. Acetyl-CoA + Enzyme N6-(dihydrolipoyl)lysine <=> CoA + [Dihydrolipoyllysine-residue acetyltransferase] S-acetyldihydrolipoyllysine (R02569, EC 2.3.1.12). Catalysed by pyruvate dehydrogenase E2 component (dihydrolipoyllysine-residue acetyltransferase): DA85_10690, DA85_05395.
  Alternative to steps 1-3: Pyruvate => Acetyl-CoA. Pyruvate + CoA + NAD+ <=> Acetyl-CoA + CO2 + NADH + H+ (R00209, EC 1.2.1.104). Catalysed by pyruvate dehydrogenase E1 component subunit alpha: DA85_05405; pyruvate dehydrogenase E1 component subunit beta: DA85_05400; dihydrolipoyl dehydrogenase: DA85_12995, DA85_09210, DA85_05390; pyruvate dehydrogenase E2 component (dihydrolipoyllysine-residue acetyltransferase): DA85_10690, DA85_05395.
4. Enzyme N6-(dihydrolipoyl)lysine <=> Enzyme N6-(lipoyl)lysine. Enzyme N6-(dihydrolipoyl)lysine + NAD+ <=> Enzyme N6-(lipoyl)lysine + NADH + H+ (R07618, EC 1.8.1.4). Catalysed by dihydrolipoyl dehydrogenase: DA85_12995, DA85_09210, DA85_05390.

## CAM (Crassulacean acid metabolism), light (module M00169, complete in this genome)
1. (S)-Malate <=> Pyruvate + CO2. (S)-Malate + NADP+ <=> Pyruvate + CO2 + NADPH + H+ (R00216, EC 1.1.1.40). Catalysed by malate dehydrogenase (oxaloacetate-decarboxylating)(NADP+): DA85_00720, DA85_04850, DA85_00715.
2. Pyruvate <=> Phosphoenolpyruvate. ATP + Pyruvate + Orthophosphate <=> AMP + Phosphoenolpyruvate + Diphosphate (R00206, EC 2.7.9.1). Catalysed by pyruvate, orthophosphate dikinase: DA85_02390.

## Further reactions
  Acetyl phosphate <=> Acetate. ATP + Acetate <=> ADP + Acetyl phosphate (R00315, EC 2.7.2.1). Catalysed by acetate kinase: DA85_12325.
  Oxaloacetate <=> (S)-Malate. (S)-Malate + NAD+ <=> Oxaloacetate + NADH + H+ (R00342, EC 1.1.1.37). Catalysed by malate dehydrogenase: DA85_09250.
  Phosphoenolpyruvate => Pyruvate. ATP + Pyruvate <=> ADP + Phosphoenolpyruvate (R00200, EC 2.7.1.40). Catalysed by pyruvate kinase: DA85_08405.
  Acetate <=> Acetyl adenylate. ATP + Acetate <=> Diphosphate + Acetyl adenylate (R00316, EC 6.2.1.1). Catalysed by acetyl-CoA synthetase: DA85_08685, DA85_12650.
  Acetyl adenylate <=> Acetyl-CoA. Acetyl adenylate + CoA <=> AMP + Acetyl-CoA (R00236, EC 6.2.1.1). Catalysed by acetyl-CoA synthetase: DA85_08685, DA85_12650.
  Acetyl-CoA => Acetoacetyl-CoA. 2 Acetyl-CoA <=> CoA + Acetoacetyl-CoA (R00238, EC 2.3.1.9). Catalysed by acetyl-CoA C-acetyltransferase: DA85_08500, DA85_12640, DA85_14270.
  Acetyl-CoA => (S)-Malate. (S)-Malate + CoA <=> Acetyl-CoA + H2O + Glyoxylate (R00472, EC 2.3.3.9). Catalysed by malate synthase: DA85_07950.
  Pyruvate => Oxaloacetate. ATP + Pyruvate + HCO3- <=> ADP + Orthophosphate + Oxaloacetate (R00344, EC 6.4.1.1). Catalysed by pyruvate carboxylase: DA85_08545.
  Acetate <=> Acetyl-CoA. Succinyl-CoA + Acetate <=> Acetyl-CoA + Succinate (R10343, EC 2.8.3.18). Catalysed by succinyl-CoA:acetate CoA-transferase: DA85_05050.
  Acetyl-CoA => Malonyl-CoA. ATP + Acetyl-CoA + HCO3- <=> ADP + Orthophosphate + Malonyl-CoA (R00742, EC 6.4.1.2). Catalysed by acetyl-CoA carboxylase, biotin carboxylase subunit: DA85_04325; acetyl-CoA carboxylase carboxyl transferase subunit alpha: DA85_09760; acetyl-CoA carboxylase carboxyl transferase subunit beta: DA85_10120; acetyl-CoA carboxylase biotin carboxyl carrier protein: DA85_04330.
  Acetyl-CoA <=> Acetate. Acetyl-CoA + Propanoate <=> Acetate + Propanoyl-CoA (R00928, EC 2.8.3.1). Catalysed by propionate CoA-transferase: DA85_09840.
  Acetyl-CoA => alpha-Isopropylmalate. alpha-Isopropylmalate + CoA <=> Acetyl-CoA + 3-Methyl-2-oxobutanoic acid + H2O (R01213, EC 2.3.3.13). Catalysed by 2-isopropylmalate synthase: DA85_03220, DA85_07525, DA85_03215.
  (R)-Lactate => Pyruvate. (R)-Lactate + 2 Ferricytochrome c <=> Pyruvate + 2 Ferrocytochrome c + 2 H+ (R00197, EC 1.1.2.4). Catalysed by D-lactate dehydrogenase (cytochrome): DA85_06755.
  Oxaloacetate <=> Phosphoenolpyruvate. ATP + Oxaloacetate <=> ADP + Phosphoenolpyruvate + CO2 (R00341, EC 4.1.1.49). Catalysed by phosphoenolpyruvate carboxykinase (ATP): DA85_10050.
  Phosphoenolpyruvate => Pyruvate. Nucleoside triphosphate + Pyruvate <=> NDP + Phosphoenolpyruvate (R02320, EC 2.7.1.40). Catalysed by pyruvate kinase: DA85_08405.
  (S)-Malate <=> Fumarate. (S)-Malate <=> Fumarate + H2O (R01082, EC 4.2.1.2). Catalysed by fumarate hydratase, class I: DA85_04575; fumarate hydratase, class II: fumC (DA85_11425).
  (S)-Lactate => Pyruvate. (S)-Lactate + 2 Ferricytochrome c <=> Pyruvate + 2 Ferrocytochrome c + 2 H+ (R00196, EC 1.1.2.3). Catalysed by L-lactate dehydrogenase (cytochrome): lldD (DA85_14875).
  Acetaldehyde <=> Acetate. Acetaldehyde + NAD+ + H2O <=> Acetate + NADH + H+ (R00710, EC 1.2.1.3). Catalysed by aldehyde dehydrogenase (NAD+): DA85_13700, DA85_15350.
  Acetaldehyde <=> Acetate. Acetaldehyde + NADP+ + H2O <=> Acetate + NADPH + H+ (R00711, EC 1.2.1.-). Catalysed by aldehyde dehydrogenase: DA85_00980.
  Ethanol <=> Acetaldehyde. Ethanol + NAD+ <=> Acetaldehyde + NADH + H+ (R00754, EC 1.1.1.1). Catalysed by alcohol dehydrogenase: DA85_13980, DA85_04050; S-(hydroxymethyl)glutathione dehydrogenase / alcohol dehydrogenase: DA85_00635; alcohol dehydrogenase, propanol-preferring: DA85_00985, DA85_05065.
  (R)-S-Lactoylglutathione => (R)-Lactate. (R)-S-Lactoylglutathione + H2O <=> Glutathione + (R)-Lactate (R01736, EC 3.1.2.6). Catalysed by hydroxyacylglutathione hydrolase: DA85_09285, DA85_07270.
  (R)-Lactaldehyde <=> Methylglyoxal. (R)-Lactaldehyde + NAD+ <=> Methylglyoxal + NADH + H+ (R02527, EC 1.1.1.79). Catalysed by glyoxylate/hydroxypyruvate reductase: DA85_00025.
  (R)-S-Lactoylglutathione <=> Methylglyoxal. (R)-S-Lactoylglutathione <=> Glutathione + Methylglyoxal (R02530, EC 4.4.1.5). Catalysed by lactoylglutathione lyase: DA85_00275, DA85_06075.

## Compounds on the reference map, across all species
Pyruvate; Acetyl-CoA; Acetate; Oxaloacetate; Succinate; Formate; Thiamin diphosphate; Phosphoenolpyruvate; Malonyl-CoA; Acetaldehyde; Fumarate; (S)-Malate; (S)-Lactate; Acetyl phosphate; (R)-Lactate; Acetoacetyl-CoA; (S)-Lactaldehyde; Ethanol; Methylglyoxal; (R)-Lactaldehyde; (R)-2-Hydroxybutane-1,2,4-tricarboxylate; (R)-2-Ethylmalate; alpha-Isopropylmalate; Acetylenedicarboxylate; (R)-S-Lactoylglutathione; 2-Hydroxyethylenedicarboxylate; 2-(alpha-Hydroxyethyl)thiamine diphosphate; Acetyl adenylate; 2-Propylmalate; Enzyme N6-(lipoyl)lysine; Enzyme N6-(dihydrolipoyl)lysine; [Dihydrolipoyllysine-residue acetyltransferase] S-acetyldihydrolipoyllysine

## Modules complete in this genome
  Pyruvate oxidation, pyruvate => acetyl-CoA (M00307)
  CAM (Crassulacean acid metabolism), light (M00169)

## Related pathways
  Glycolysis / Gluconeogenesis; Citrate cycle (TCA cycle); Fatty acid biosynthesis; Alanine, aspartate and glutamate metabolism; Glycine, serine and threonine metabolism; Valine, leucine and isoleucine biosynthesis; Lysine biosynthesis; Glyoxylate and dicarboxylate metabolism; Propanoate metabolism; Butanoate metabolism; Nicotinate and nicotinamide metabolism
